Cell wall biosynthesis in Limosilactobacillus reuteri MM2-3
Subsystem of Lactobacillus_reuteri_MM2_3_ (opencobra/cobratoolbox), a genome-scale metabolic model of Limosilactobacillus reuteri MM2-3. It holds 41 reactions and 22 genes.

1. D-alanine-polyphosphoribitol ligase (ALAPGPL)
   45 ATP + 45 D-alanine + Prenol-45n teichoic acid => 45 H2O + 45 AMP + 45 Diphosphate + Prenol-45n teichoic acid-alanine substituted  (cytosol)
   Genes: 585517.3.peg.1631 and 585517.3.peg.1632 and 585517.3.peg.1633 and 585517.3.peg.1634

2. glucosamine-1-phosphate N-acetyltransferase (G1PACT), EC 2.3.1.157, 2.3.1.4
   Acetyl-CoA + D-Glucosamine 1-phosphate => H+ + CoA + N-Acetyl-D-glucosamine 1-phosphate  (cytosol)
   Genes: 585517.3.peg.1608

3. glutamine synthetase (uaaAgld) (GLNSP1), EC 6.3.1.2
   ATP + Ammonium + Undecaprenyl-diphospho-N-acetylmuramoyl-(N-acetylglucosamine)-L-alanyl-D-glutamyl-L-lysyl-D-alanyl-D-alanine => H+ + phosphate + ADP + Undecaprenyl-diphospho-N-acetylmuramoyl-(N-acetylglucosamine)-L-alanyl-D-glutaminyl-L-lysyl-D-alanyl-D-alanine  (cytosol)
   Genes: 585517.3.peg.1768

4. Hexadecanoyl(palmitoyl)-glycerol-3-phosphate O-acyltransferase (HDG3PACT)
   fa6coa,Iso-C16:0 CoA Isohexadecanoyl-CoA + Glycerol 3-phosphate <=> CoA + 1-hexadecanoyl-sn-glycerol 3-phosphate  (cytosol)
   Genes: 585517.3.peg.1420 and 585517.3.peg.1421 and 585517.3.peg.1811

5. phosphoglucosamine mutase (PGAMT), EC 5.4.2.10
   D-Glucosamine 1-phosphate <=> D-Glucosamine 6-phosphate  (cytosol)
   Genes: 585517.3.peg.1158 or 585517.3.peg.1193

6. Polyglycerol-phosphate alpha-glucosyltransferase (PGPGT)
   Prenol-45n teichoic acid + 45 UDPglucose <=> 45 H+ + 45 UDP + Prenol-45n teichoic acid-glucose substituted  (cytosol)
   Genes: 585517.3.peg.486 and 585517.3.peg.487

7. Stearoyl-glycerol-3-phosphate O-acyltransferase (SGAT)
   Stearoyl-CoA (n-C18:0CoA) + Glycerol 3-phosphate => CoA + 1-octadecanoyl-sn-glycerol 3-phosphate  (cytosol)
   Genes: 585517.3.peg.1420 and 585517.3.peg.1421 and 585517.3.peg.1811

8. Tetradecanoyl-CoA(myristoyl)-glycerol-3-phosphate O-acyltransferase (TDG3PACT)
   Tetradecanoyl-CoA (n-C14:0CoA) + Glycerol 3-phosphate <=> CoA + 1-tetradecanoyl-sn-glycerol 3-phosphate  (cytosol)
   Genes: 585517.3.peg.1420 and 585517.3.peg.1421 and 585517.3.peg.1811

9. Myristoyl-lipoteichoic acid synthesis n=24 linked glucose substituted (TECA2S140)
   24 UDPglucose + Myristoyllipoteichoic acid (n=24), linked, unsubstituted <=> 24 H+ + 24 UDP + Myristoyllipoteichoic acid (n=24), linked, glucose substituted  (cytosol)
   Genes: 585517.3.peg.486 and 585517.3.peg.487

10. Palmitoyl-lipoteichoic acid synthesis n=24 linked glucose substituted (TECA2S160)
   24 UDPglucose + Palmitoyllipoteichoic acid (n=24), linked, unsubstituted <=> 24 H+ + 24 UDP + Palmitoyllipoteichoic acid (n=24), linked, glucose substituted  (cytosol)
   Genes: 585517.3.peg.486 and 585517.3.peg.487

11. Stearoyl-lipoteichoic acsd synthesis n=24 linked glucose substituted (TECA2S180)
   24 UDPglucose + Stearoyllipoteichoic acid (n=24), linked, unsubstituted <=> 24 H+ + 24 UDP + Stearoyllipoteichoic acid (n=24), linked, glucose substituted  (cytosol)
   Genes: 585517.3.peg.486 and 585517.3.peg.487

12. Anteisopentadecanoyl-lipoteichoic acid synthesis n=24 linked glucose substituted (TECA2SAI15)
   24 UDPglucose + Anteisopentadecanoyllipoteichoic acid (n=24), linked, unsubstituted <=> 24 H+ + 24 UDP + Anteisopentadecanoyllipoteichoic acid (n=24), linked, glucose substituted  (cytosol)
   Genes: 585517.3.peg.486 and 585517.3.peg.487

13. Anteisoheptadecanoyl-lipoteichoic acid synthesis n=24 linked glucose substituted (TECA2SAI17)
   24 UDPglucose + Anteisoheptadecanoyllipoteichoic acid (n=24), linked, unsubstituted <=> 24 H+ + 24 UDP + Anteisoheptadecanoyllipoteichoic acid (n=24), linked, glucose substituted  (cytosol)
   Genes: 585517.3.peg.486 and 585517.3.peg.487

14. Isotetradecanoyl-lipoteichoic acid synthesis n=24 linked glucose substituted (TECA2SI14)
   24 UDPglucose + Isotetradecanoyllipoteichoic acid (n=24), linked, unsubstituted <=> 24 H+ + 24 UDP + Isotetradecanoyllipoteichoic acid (n=24), linked, glucose substituted  (cytosol)
   Genes: 585517.3.peg.486 and 585517.3.peg.487

15. Isopentadecanoyl-lipoteichoic acid synthesis n=24 linked glucose substituted (TECA2SI15)
   24 UDPglucose + Isopentadecanoyllipoteichoic acid (n=24), linked, unsubstituted <=> 24 H+ + 24 UDP + Isopentadecanoyllipoteichoic acid (n=24), linked, glucose substituted  (cytosol)
   Genes: 585517.3.peg.486 and 585517.3.peg.487

16. Isohexadecanoyl-lipoteichoic acid synthesis n=24 linked glucose substituted (TECA2SI16)
   24 UDPglucose + Isohexadecanoyllipoteichoic acid (n=24), linked, unsubstituted <=> 24 H+ + 24 UDP + Isohexadecanoyllipoteichoic acid (n=24), linked, glucose substituted  (cytosol)
   Genes: 585517.3.peg.486 and 585517.3.peg.487

17. Isoheptadecanoyl-lipoteichoic acid synthesis n=24 linked glucose substituted (TECA2SI17)
   24 UDPglucose + Isoheptadecanoyllipoteichoic acid (n=24), linked, unsubstituted <=> 24 H+ + 24 UDP + Isoheptadecanoyllipoteichoic acid (n=24), linked, glucose substituted  (cytosol)
   Genes: 585517.3.peg.486 and 585517.3.peg.487

18. Myristoyl-lipoteichoic acid synthesis n=24 unlinked D-alanine substituted (TECA3S140)
   24 ATP + 24 D-alanine + Myristoyllipoteichoic acid (n=24), linked, unsubstituted => 24 H2O + 24 AMP + 24 Diphosphate + Myristoyllipoteichoic acid (n=24), linked, D-alanine substituted  (cytosol)
   Genes: 585517.3.peg.1631

19. Palmitoyl-lipoteichoic acid synthesis n=24 unlinked D-alanine substituted (TECA3S160)
   24 ATP + 24 D-alanine + Palmitoyllipoteichoic acid (n=24), linked, unsubstituted => 24 H2O + 24 AMP + 24 Diphosphate + Palmitoyllipoteichoic acid (n=24), linked, D-alanine substituted  (cytosol)
   Genes: 585517.3.peg.1631

20. Stearoyl-lipoteichoic acid synthesis n=24 unlinked D-alanine substituted (TECA3S180)
   24 ATP + 24 D-alanine + Stearoyllipoteichoic acid (n=24), linked, unsubstituted => 24 H2O + 24 AMP + 24 Diphosphate + Stearoyllipoteichoic acid (n=24), linked, D-alanine substituted  (cytosol)
   Genes: 585517.3.peg.1631

21. Anteisopentadecanoyl-lipoteichoic acid synthesis n=24 unlinked D-alanine substituted (TECA3SAI15)
   24 ATP + 24 D-alanine + Anteisopentadecanoyllipoteichoic acid (n=24), linked, unsubstituted => 24 H2O + 24 AMP + 24 Diphosphate + Anteisopentadecanoyllipoteichoic acid (n=24), linked, D-alanine substituted  (cytosol)
   Genes: 585517.3.peg.1631

22. Anteisoheptadecanoyl-lipoteichoic acid synthesis n=24 unlinked D-alanine substituted (TECA3SAI17)
   24 ATP + 24 D-alanine + Anteisoheptadecanoyllipoteichoic acid (n=24), linked, unsubstituted => 24 H2O + 24 AMP + 24 Diphosphate + Anteisoheptadecanoyllipoteichoic acid (n=24), linked, D-alanine substituted  (cytosol)
   Genes: 585517.3.peg.1631

23. Isotetradecanoyl-lipoteichoic acid synthesis n=24 unlinked D-alanine substituted (TECA3SI14)
   24 ATP + 24 D-alanine + Isotetradecanoyllipoteichoic acid (n=24), linked, unsubstituted => 24 H2O + 24 AMP + 24 Diphosphate + Isotetradecanoyllipoteichoic acid (n=24), linked, D-alanine substituted  (cytosol)
   Genes: 585517.3.peg.1631

24. Isopentadecanoyl-lipoteichoic acid synthesis n=24 unlinked D-alanine substituted (TECA3SI15)
   24 ATP + 24 D-alanine + Isopentadecanoyllipoteichoic acid (n=24), linked, unsubstituted => 24 H2O + 24 AMP + 24 Diphosphate + Isopentadecanoyllipoteichoic acid (n=24), linked, D-alanine substituted  (cytosol)
   Genes: 585517.3.peg.1631

25. Isohexadecanoyl-lipoteichoic acid synthesis n=24 unlinked D-alanine substituted (TECA3SI16)
   24 ATP + 24 D-alanine + Isohexadecanoyllipoteichoic acid (n=24), linked, unsubstituted => 24 H2O + 24 AMP + 24 Diphosphate + Isohexadecanoyllipoteichoic acid (n=24), linked, D-alanine substituted  (cytosol)
   Genes: 585517.3.peg.1631

26. Isoheptadecanoyl-lipoteichoic acid synthesis n=24 unlinked D-alanine substituted (TECA3SI17)
   24 ATP + 24 D-alanine + Isoheptadecanoyllipoteichoic acid (n=24), linked, unsubstituted => 24 H2O + 24 AMP + 24 Diphosphate + Isoheptadecanoyllipoteichoic acid (n=24), linked, D-alanine substituted  (cytosol)
   Genes: 585517.3.peg.1631

27. UDP-N-acetylenolpyruvoylglucosamine reductase (UAPGR), EC 1.3.1.98
   H+ + NADPH + UDP-N-acetyl-3-O-(1-carboxyvinyl)-D-glucosamine => NADP+ + UDP-N-acetylmuramate  (cytosol)
   Genes: 585517.3.peg.1164

28. UDP-N-acetylmuramoyl-L-alanine synthetase (UAMAS), EC 6.3.2.8
   ATP + L-alanine + UDP-N-acetylmuramate => H+ + phosphate + ADP + UDP-N-acetylmuramoyl-L-alanine  (cytosol)
   Genes: 585517.3.peg.1719

29. UDP-N-acetylmuramoyl-L-alanyl-D-glutamate synthetase (UAMAGS), EC 6.3.2.9
   ATP + D-Glutamate + UDP-N-acetylmuramoyl-L-alanine => H+ + phosphate + ADP + UDP-N-acetylmuramoyl-L-alanyl-D-glutamate  (cytosol)
   Genes: 585517.3.peg.1233

30. UDP-N-acetylmuramoyl-L-alanyl-D-glutamyl-meso-2,6-diaminopimelate synthetase (UAAGDS), EC 6.3.2.13
   ATP + meso-2,6-Diaminoheptanedioate + UDP-N-acetylmuramoyl-L-alanyl-D-glutamate => H+ + phosphate + ADP + UDP-N-acetylmuramoyl-L-alanyl-D-gamma-glutamyl-meso-2,6-diaminopimelate  (cytosol)

31. UDP-N-acetylmuramoyl-L-alanyl-D-glutamyl-meso-2,6-diaminopimeloyl-D-alanyl-D-alanine synthetase (UGMDDS), EC 6.3.2.10
   ATP + D-Alanyl-D-alanine + UDP-N-acetylmuramoyl-L-alanyl-D-gamma-glutamyl-meso-2,6-diaminopimelate => H+ + phosphate + ADP + UDP-N-acetylmuramoyl-L-alanyl-D-glutamyl-meso-2,6-diaminopimeloyl-D-alanyl-D-alanine  (cytosol)
   Genes: 585517.3.peg.1628

32. phospho-N-acetylmuramoyl-pentapeptide-transferase (meso-2,6-diaminopimelate) (PAPPT3), EC 2.7.8.13
   Undecaprenyl phosphate + UDP-N-acetylmuramoyl-L-alanyl-D-glutamyl-meso-2,6-diaminopimeloyl-D-alanyl-D-alanine => UMP + Undecaprenyl-diphospho-N-acetylmuramoyl-L-alanyl-D-glutamyl-meso-2,6-diaminopimeloyl-D-alanyl-D-alanine  (cytosol)
   Genes: 585517.3.peg.1232

33. UDP-N-acetylglucosamine-N-acetylmuramyl-(pentapeptide)pyrophosphoryl-undecaprenol N-acetylglucosamine transferase (UAGPT3), EC 2.4.1.227
   Undecaprenyl-diphospho-N-acetylmuramoyl-L-alanyl-D-glutamyl-meso-2,6-diaminopimeloyl-D-alanyl-D-alanine + UDP-N-acetyl-alpha-D-glucosamine(2-) => H+ + UDP + Undecaprenyl-diphospho-N-acetylmuramoyl-(N-acetylglucosamine)-L-ala-D-glu-meso-2,6-diaminopimeloyl-D-ala-D-ala  (cytosol)
   Genes: 585517.3.peg.1234

34. glutamine synthetase (uaagmda) (GLNSP3), EC 6.3.1.2
   ATP + Ammonium + Undecaprenyl-diphospho-N-acetylmuramoyl-(N-acetylglucosamine)-L-ala-D-glu-meso-2,6-diaminopimeloyl-D-ala-D-ala => H+ + phosphate + ADP + Undecaprenyl-diphospho-N-acetylmuramoyl-(N-acetylglucosamine)-L-alanyl-D-glutaminyl-meso-2,6-diaminopimeloyl-D-alanyl-D-alanine  (cytosol)
   Genes: 585517.3.peg.1768

35. Peptidoglycan subunit synthesis (PEPGLY)
   H+ + Undecaprenyl-diphospho-N-acetylmuramoyl-(N-acetylglucosamine)-L-ala-D-glu-meso-2,6-diaminopimeloyl-D-ala-D-ala + Peptidoglycan polymer (n-1 subunits) => CO2 + Undecaprenyl diphosphate + Peptidoglycan polymer (n subunits)  (cytosol)
   Genes: 585517.3.peg.1703 or 585517.3.peg.834

36. undecaprenyl-diphosphatase (UDCPDP)
   H2O + Undecaprenyl diphosphate => H+ + phosphate + Undecaprenyl phosphate  (cytosol)

37. phospho-N-acetylmuramoyl-pentapeptide-transferase (gamma-glutamate) (PAPPT2), EC 2.7.8.13
   UDP-N-acetylmuramoyl-L-alanyl-gamma-D-glutamyl-L-lysyl-D-alanyl-D-alanine + Undecaprenyl phosphate => UMP + Undecaprenyl-diphospho-N-acetylmuramoyl-L-alanyl-gamma-D-glutamyl-L-lysyl-D-alanyl-D-alanine  (cytosol)
   Genes: 585517.3.peg.1232

38. UDP-N-acetylglucosamine-N-acetylmuramyl-(pentapeptide)pyrophosphoryl-undecaprenol N-acetylglucosamine transferase (UAGPT2), EC 2.4.1.227
   Undecaprenyl-diphospho-N-acetylmuramoyl-L-alanyl-gamma-D-glutamyl-L-lysyl-D-alanyl-D-alanine + UDP-N-acetyl-alpha-D-glucosamine(2-) => H+ + UDP + Undecaprenyl-diphospho-N-acetylmuramoyl-(N-acetylglucosamine)-L-alanyl-gamma-D-glutamyl-L-lysyl-D-alanyl-D-alanine  (cytosol)
   Genes: 585517.3.peg.1234

39. glutamine synthetase (uaaGgla) (GLNSP2), EC 6.3.1.2, 6.3.5.-
   ATP + Ammonium + Undecaprenyl-diphospho-N-acetylmuramoyl-(N-acetylglucosamine)-L-alanyl-gamma-D-glutamyl-L-lysyl-D-alanyl-D-alanine => H+ + phosphate + ADP + Undecaprenyl-diphospho-N-acetylmuramoyl-(N-acetylglucosamine)-L-alanyl-D-isoglutaminyl-L-lysyl-D-alanyl-D-alanine  (cytosol)
   Genes: 585517.3.peg.1768

40. Undecaprenyl diphosphate synthase (UDCPDPS), EC 2.5.1, 2.5.1.31, 2.5.1.
   8 Isopentenyl diphosphate + Farnesyl diphosphate => 8 Diphosphate + Undecaprenyl diphosphate  (cytosol)

41. URFGTT, EC 2.1.1.163, 2.1.1.201
   S-Adenosyl-L-methionine + 2-Octaprenyl-6-methoxy-1,4-benzoquinone => H+ + S-Adenosyl-L-homocysteine + 2-Octaprenyl-3-methyl-6-methoxy-1,4-benzoquinone  (cytosol)
   Genes: 585517.3.peg.1503

Genes: 585517.3.peg.1631, 585517.3.peg.1632, 585517.3.peg.1633, 585517.3.peg.1634, 585517.3.peg.1608, 585517.3.peg.1768, 585517.3.peg.1420, 585517.3.peg.1421, 585517.3.peg.1811, 585517.3.peg.1232, 585517.3.peg.1703, 585517.3.peg.834, 585517.3.peg.1158, 585517.3.peg.1193, 585517.3.peg.486, 585517.3.peg.487, 585517.3.peg.1234, 585517.3.peg.1233, 585517.3.peg.1719, 585517.3.peg.1164, 585517.3.peg.1628, 585517.3.peg.1503